Propanoate metabolism in Escherichia coli KTE209
Subsystem of AGORA2 Escherichia coli KTE209, a genome-scale metabolic model of Escherichia coli KTE209, version 2.01. It holds 16 reactions and 31 genes.

1. 2-Hydroxybutyrate:NAD+ Oxidoreductase (2HBO), EC 1.1.1.27
   2-Hydroxybutyrate + NAD+ <=> 2-Oxobutanoate + H+ + NADH  (cytosol)
   Genes: A15S_RS15010

2. 2-Oxobutanoate formate lyase (OBTFL), EC 2.3.1.54
   2-Oxobutanoate + CoA => Formate + Propanoyl-CoA  (cytosol)
   Genes: (A15S_RS17460 or A15S_RS06805 or A15S_RS13115) or A15S_RS17460

3. 2-Methylcitrate Synthase (MCITS), EC 2.3.3.5
   H2O + Oxaloacetate + Propanoyl-CoA => 2-methylcitrate(3-) + CoA + H+  (cytosol)
   Genes: (A15S_RS08825 or WP_001285915.1) or A15S_RS12800

4. 2-methylcitrate dehydratase (MCITD), EC 4.2.1.79
   2-methylcitrate(3-) => (Z)-but-2-ene-1,2,3-tricarboxylate + H2O  (cytosol)
   Genes: A15S_RS08820 or WP_001275885.1

5. 2-methylisocitrate dehydratase (MICITD), EC 4.2.1.99
   (Z)-but-2-ene-1,2,3-tricarboxylate + H2O => (2S,3R)-3-hydroxybutane-1,2,3-tricarboxylate  (cytosol)

6. methylisocitrate lyase (MCITL2), EC 4.1.3.30
   (2S,3R)-3-hydroxybutane-1,2,3-tricarboxylate <=> Pyruvate + Succinate  (cytosol)
   Genes: WP_000052186.1 or A15S_RS08830

7. Malonyl CoA pyruvate carboxytransferase (MALCOAPYRCT)
   Malonyl-CoA + Pyruvate <=> Acetyl-CoA + Oxaloacetate  (cytosol)
   Genes: A15S_RS11245

8. S 2 Methyl 3 oxopropanoyl CoA pyruvate carboxyltransferase (PYRCT)
   (S)-methylmalonyl-CoA(5-) + Pyruvate <=> Oxaloacetate + Propanoyl-CoA  (cytosol)
   Genes: A15S_RS11245

9. Propanoyl-CoA:acetyl-CoA C-acyltransferase (PPCOACAT)
   choloyl-CoA(4-) + Propanoyl-CoA <=> 3alpha,7alpha,12alpha-trihydroxy-24-oxo-5beta-cholestan-26-oyl-CoA(4-) + CoA  (cytosol)
   Genes: A15S_RS08800 or WP_024189560.1

10. Phosphate acetyltransferase (PTA2), EC 2.3.1.8
   phosphate + Propanoyl-CoA => CoA + Propanoyl phosphate  (cytosol)
   Genes: WP_000584522.1 or A15S_RS21885 or WP_000086709.1

11. Propionate kinase (PPAKr), EC 2.7.2.1
   ADP + Propanoyl phosphate <=> ATP + Propionate  (cytosol)
   Genes: (A15S_RS21890 or WP_000095707.1 or A15S_RS17455) or (A15S_RS17455 or WP_001298325.1) or (A15S_RS17455 or WP_001298325.1)

12. Acetate Coenzyme A Ligase (ADP-Forming) (ACCOAL), EC 6.2.1.13
   ATP + CoA + Propionate => ADP + phosphate + Propanoyl-CoA  (cytosol)
   Genes: (WP_000010237.1 or A15S_RS08815) and (A15S_RS12410 or WP_001617385.1)

13. Acetyl Coenzyme A Synthase (Propionate) (ACS2), EC 6.2.1.17
   ATP + CoA + Propionate => AMP + Propanoyl-CoA + Diphosphate  (cytosol)
   Genes: A15S_RS08815 or WP_000010237.1

14. 3-Hydroxypropionate Dehydrogenase (3HPPD), EC 1.1.1.59
   3-hydroxypropionate + NAD+ <=> H+ + 3-oxopropanoate + NADH  (cytosol)
   Genes: A15S_RS03390

15. 3-Oxopropanoate:NADP+ oxidoreductase (decarboxylating, CoA-acetylating) (MMSAD5)
   CoA + 3-oxopropanoate + NADP+ <=> H+ + Malonyl-CoA + NADPH  (cytosol)
   Genes: A15S_RS15895 or WP_001289179.1 or WP_000799949.1

16. Acetoacetyl Coenzyme A:Acetate Coa-Transferase (AACOAT), EC 6.2.1.16
   Acetoacetate + ATP + CoA => Acetoacetyl-CoA + AMP + Diphosphate  (cytosol)
   Genes: (A15S_RS02280 or WP_001443143.1) and unknown gene

Genes: A15S_RS15010, A15S_RS03390, A15S_RS02280, WP_001443143.1, WP_000010237.1, A15S_RS08815, A15S_RS12410, WP_001617385.1, A15S_RS11245, A15S_RS08820, WP_001275885.1, WP_000052186.1, A15S_RS08830, A15S_RS08825, WP_001285915.1, A15S_RS12800, A15S_RS15895, WP_001289179.1, WP_000799949.1, A15S_RS17460, A15S_RS06805, A15S_RS13115, A15S_RS21890, WP_000095707.1, A15S_RS17455, WP_001298325.1, A15S_RS08800, WP_024189560.1, WP_000584522.1, A15S_RS21885, WP_000086709.1